# Cardiolipin Biosynthesis CL(a-13:0/a-13:0/18:0/i-19:0) (SMP0348396)

Organism: Homo sapiens
Category: Metabolite Pathway / Metabolic

## Reactions among these elements
1. Dihydroxyacetone phosphate + NADH => Glycerol 3-phosphate + NAD; catalysed by Glycerol-3-phosphate dehydrogenase [NAD(+)], cytoplasmic (GPD1)
2. Anteisotridecanoyl-CoA + Glycerol 3-phosphate => Coenzyme A + LysoPA(a-13:0/0:0); catalysed by Glycerol-3-phosphate acyltransferase (GPAM)
3. LysoPA(a-13:0/0:0) + Anteisotridecanoyl-CoA => PA(a-13:0/a-13:0) + Coenzyme A; catalysed by 1-Acyl-sn-glycerol-3-phosphate acyltransferase epsilon (AGPAT5)
4. Cytidine triphosphate + PA(a-13:0/a-13:0) => Pyrophosphate + CDP-DG(a-13:0/a-13:0); catalysed by Phosphatidate cytidylyltransferase 2 (CDS2)
5. CDP-DG(a-13:0/a-13:0) + Glycerol 3-phosphate => PGP(a-13:0/a-13:0) + Cytidine monophosphate; catalysed by CDP-diacylglycerol--glycerol-3-phosphate 3-phosphatidyltransferase, mitochondrial (PGS1)

## Proteins
Glycerol-3-phosphate dehydrogenase [NAD(+)], cytoplasmic (GPD1, P21695); 1-Acyl-sn-glycerol-3-phosphate acyltransferase epsilon (AGPAT5, Q9NUQ2); Phosphatidate cytidylyltransferase 2 (CDS2, O95674); CDP-diacylglycerol--glycerol-3-phosphate 3-phosphatidyltransferase, mitochondrial (PGS1, Q32NB8); Phosphatidylglycerophosphatase and protein-tyrosine phosphatase 1 (PTPMT1, Q8WUK0); Cardiolipin synthase (CRLS1, Q9UJA2); Glycerol-3-phosphate acyltransferase

## Genes in the diagram
GPAM

## Metabolites
Anteisotridecanoyl-CoA; CDP-DG(a-13:0/a-13:0); Coenzyme A; Cytidine monophosphate; Cytidine triphosphate; Dihydroxyacetone phosphate; Glycerol 3-phosphate; Hydrogen Ion; LysoPA(a-13:0/0:0); NAD; NADH; PA(a-13:0/a-13:0); PG(16:0/16:0); PGP(a-13:0/a-13:0); Phosphate; Pyrophosphate; Water

## Description
Cardiolipin (CL) is an important component of the inner mitochondrial membrane where it constitutes about 20% of the total lipid composition. It is essential for the optimal function of numerous enzymes that are involved in mitochondrial energy metabolism (Wikipedia). Cardiolipin biosynthesis occurs mainly in the mitochondria, but there also exists an alternative synthesis route for CDP-diacylglycerol that takes place in the endoplasmic reticulum. This second route may supplement this pathway. All membrane-localized enzymes are coloured dark green in the image. First, dihydroxyacetone phosphate (or glycerone phosphate) from glycolysis is used by the cytosolic enzyme glycerol-3-phosphate dehydrogenase [NAD(+)] to synthesize sn-glycerol 3-phosphate. Second, the mitochondrial outer membrane enzyme glycerol-3-phosphate acyltransferase esterifies an acyl-group to the sn-1 position of sn-glycerol 3-phosphate to form 1-acyl-sn-glycerol 3-phosphate (lysophosphatidic acid or LPA). Third, the enzyme 1-acyl-sn-glycerol-3-phosphate acyltransferase converts LPA into phosphatidic acid (PA or 1,2-diacyl-sn-glycerol 3-phosphate) by esterifying an acyl-group to the sn-2 position of the glycerol backbone. PA is then transferred to the inner mitochondrial membrane to continue cardiolipin synthesis. Fourth, magnesium-dependent phosphatidate cytidylyltransferase catalyzes the conversion of PA into CDP-diacylglycerol. Fifth, CDP-diacylglycerol--glycerol-3-phosphate 3-phosphatidyltransferase synthesizes phosphatidylglycerophosphate (PGP). Sixth, phosphatidylglycerophosphatase and protein-tyrosine phosphatase dephosphorylates PGP to form phosphatidylglycerol (PG). Last, cardiolipin synthase catalyzes the synthesis of cardiolipin by transferring a phosphatidyl group from a second CDP-diacylglycerol to PG. It requires a divalent metal cation cofactor.

## References
PMID 16678169, PMID 21173190, PMID 22409430, PMID 18238778, PMID 16460752, PMID 24549054, PMID 7772607, PMID 14702039, PMID 17974005